Lipopolysaccharide biosynthesis in Escherichia coli TW10598
Subsystem of AGORA2 Escherichia coli TW10598, a genome-scale metabolic model of Escherichia coli TW10598, version 2.01. It holds 30 reactions and 22 genes.

1. 3-deoxy-D-manno-octulosonic-acid 8-phosphate synthease, reversible, EC 2.5.1.55
   D-Arabinose 5-phosphate + H2O + Phosphoenolpyruvate <=> 3-Deoxy-D-manno-octulosonate 8-phosphate + phosphate  (cytosol)
   Genes: TW10598_RS08985

2. 3-deoxy-manno-octulosonate-8-phosphatase, EC 3.1.3.45
   H2O + 3-Deoxy-D-manno-octulosonate 8-phosphate => 3-Deoxy-D-manno-2-octulosonate + phosphate  (cytosol)
   Genes: TW10598_RS20200

3. 3-deoxy-manno-octulosonate cytidylyltransferase, EC 2.7.7.38
   CTP + 3-Deoxy-D-manno-2-octulosonate => CMP-3-deoxy-D-manno-octulosonate + Diphosphate  (cytosol)
   Genes: TW10598_RS18825 or TW10598_RS07215

4. 3-deoxy-D-manno-octulosonic acid transferase, EC 2.4.99.13
   CMP-3-deoxy-D-manno-octulosonate + KDO-lipid IV(A) <=> CMP + H+ + KDO(2)-lipid IV(A)  (cytosol)

5. Endotoxin Synthesis (lauroyl transferase), EC 2.3.1.-
   Dodecanoyl-ACP (n-C12:0ACP) + KDO(2)-lipid IV(A) => acyl carrier protein + KDO(2)-lipid IV(A) with laurate  (cytosol)
   Genes: TW10598_RS15380 or TW10598_RS12280 or TW10598_RS01570 or TW10598_RS07960

6. Endotoxin Synthesis (myristoyl transferase), EC 2.3.1.-
   KDO(2)-lipid IV(A) with laurate + Myristoyl-ACP (n-C14:0ACP) => acyl carrier protein + KDO(2)-lipid (A)  (cytosol)

7. heptosyltransferase I (LPS core synthesis), EC 2.4.1.-
   ADP-L-glycero-D-manno-heptose + KDO(2)-lipid (A) => ADP + H+ + heptosyl-kdo2-lipidA  (cytosol)
   Genes: TW10598_RS22500

8. heptosyltransferase II (LPS core synthesis), EC 2.4.1.-
   ADP-L-glycero-D-manno-heptose + heptosyl-kdo2-lipidA => ADP + H+ + heptosyl-heptosyl-kdo2-lipidA  (cytosol)
   Genes: TW10598_RS22495

9. LPS heptose kinase I (LPS core synthesis), EC 2.7.1.166
   ATP + heptosyl-heptosyl-kdo2-lipidA => ADP + H+ + phospho-heptosyl-heptosyl-kdo2-lipidA  (cytosol)
   Genes: TW10598_RS22535

10. heptosyltransferase III (LPS core synthesis), EC 2.4.1.-
   ADP-L-glycero-D-manno-heptose + phospho-heptosyl-heptosyl-kdo2-lipidA => ADP + H+ + heptosyl-phospho-heptosyl-heptosyl-kdo2-lipidA  (cytosol)
   Genes: TW10598_RS22545

11. LPS heptose kinase II (LPS core synthesis), EC 2.7.1.167
   ATP + heptosyl-phospho-heptosyl-heptosyl-kdo2-lipidA => ADP + H+ + phospho-heptosyl-phospho-heptosyl-heptosyl-kdo2-lipidA  (cytosol)
   Genes: TW10598_RS22520

12. 3-deoxy-D-manno-octulosonic acid transferase III (LPS core biosynthesis), EC 2.4.99.12
   CMP-3-deoxy-D-manno-octulosonate + phospho-heptosyl-phospho-heptosyl-heptosyl-kdo2-lipidA => CMP + H+ + kdo-phospho-heptosyl-phospho-heptosyl-heptosyl-kdo2-lipidA  (cytosol)

13. rhamnosyltransferase I (LPS core biosynthesis), EC 2.4.1.-
   dTDP-L-rhamnose + kdo-phospho-heptosyl-phospho-heptosyl-heptosyl-kdo2-lipidA => dTDP + H+ + inner core oligosaccharide lipid A (E coli)  (cytosol)

14. glucosyltransferase I (LPS core synthesis), EC 2.4.1.-
   inner core oligosaccharide lipid A (E coli) + UDPglucose => glucosyl-inner core oligosaccharide lipid A + H+ + UDP  (cytosol)
   Genes: TW10598_RS22540

15. galactosyltransferase I (LPS core synthesis), EC 2.4.1.-
   glucosyl-inner core oligosaccharide lipid A + UDPglucose => galactosyl-glucosyl-inner core oligosaccharide lipid A + H+ + UDP  (cytosol)

16. glucosyltransferase II (LPS core synthesis), EC 2.4.1.-
   galactosyl-glucosyl-inner core oligosaccharide lipid A + UDPglucose => glucosyl-galactosyl-glucosyl-inner core oligosaccharide lipid A + H+ + UDP  (cytosol)

17. glucosyltransferase III (LPS core synthesis), EC 2.4.1.-
   glucosyl-galactosyl-glucosyl-inner core oligosaccharide lipid A + UDPglucose => glucosyl-glucosyl-galactosyl-glucosyl-inner core oligosaccharide lipid A + H+ + UDP  (cytosol)
   Genes: TW10598_RS22515

18. heptosyltransferase IV (LPS core synthesis), EC 2.4.1.56
   ADP-L-glycero-D-manno-heptose + glucosyl-glucosyl-galactosyl-glucosyl-inner core oligosaccharide lipid A => ADP + core oligosaccharide lipid A + H+  (cytosol)

19. 3-deoxy-D-manno-octulosonic acid transferase, EC 2.4.99.12
   CMP-3-deoxy-D-manno-octulosonate + 2,3,23-Tetrakis(beta-hydroxymyristoyl)-D-glucosaminyl-1,6-beta-D-glucosamine 1,4-bisphosphate => CMP + H+ + KDO-lipid IV(A)  (cytosol)

20. sedoheptulose 7-phosphate isomerase (reversible), EC 5.3.1.-
   Sedoheptulose 7-phosphate <=> D-Glycero-D-manno-heptose 7-phosphate  (cytosol)

21. D-glycero-D-manno-heptose 7-phosphate kinase, EC 2.7.1.167, 2.7.7.70
   ATP + D-Glycero-D-manno-heptose 7-phosphate => ADP + D-Glycero-D-manno-heptose 1,7-bisphosphate + H+  (cytosol)

22. D-glycero-D-manno-heptose 1,7-bisphosphate phosphatase, EC 3.1.3.82, 3.1.3.83
   D-Glycero-D-manno-heptose 1,7-bisphosphate + H2O => D-Glycero-D-manno-heptose 1-phosphate + phosphate  (cytosol)
   Genes: TW10598_RS02665

23. D-glycero-D-manno-hepose 1-phosphate adenyltransferase, EC 2.7.1.167, 2.7.7.70
   ATP + D-Glycero-D-manno-heptose 1-phosphate + H+ => ADP-D-glycero-D-manno-heptose + Diphosphate  (cytosol)

24. ADP-D-glycero-D-manno-heptose epimerase, EC 5.1.3.20
   ADP-D-glycero-D-manno-heptose => ADP-L-glycero-D-manno-heptose  (cytosol)
   Genes: TW10598_RS22490

25. dTDP-4-dehydrorhamnose reductase, reversible, EC 1.1.1.133
   dTDP-4-dehydro-6-deoxy-L-mannose(2-) + H+ + NADPH <=> dTDP-L-rhamnose + NADP+  (cytosol)

26. UDP-3-O-acetylglucosamine deacetylase, EC 3.5.1.108
   H2O + UDP-3-O-(3-hydroxytetradecanoyl)-N-acetylglucosamine => Acetate + UDP-3-O-(3-hydroxytetradecanoyl)-D-glucosamine  (cytosol)
   Genes: TW10598_RS02120

27. UDP-3-O-(3-hydroxymyristoyl)glucosamine acyltransferase, EC 2.3.1.191
   (R)-3-Hydroxytetradecanoyl-[acyl-carrier protein] + UDP-3-O-(3-hydroxytetradecanoyl)-D-glucosamine => acyl carrier protein + H+ + UDP-2,3-bis(3-hydroxytetradecanoyl)glucosamine  (cytosol)
   Genes: TW10598_RS02555

28. Lipid A disaccaride synthase, EC 2.4.1.182
   2,3-Bis(3-hydroxytetradecanoyl)-beta-D-glucosaminyl 1-phosphate + UDP-2,3-bis(3-hydroxytetradecanoyl)glucosamine => H+ + Lipid A Disaccharide + UDP  (cytosol)
   Genes: TW10598_RS02570

29. Tetraacyldisaccharide 4kinase, EC 2.7.1.130
   ATP + Lipid A Disaccharide => ADP + H+ + 2,3,23-Tetrakis(beta-hydroxymyristoyl)-D-glucosaminyl-1,6-beta-D-glucosamine 1,4-bisphosphate  (cytosol)
   Genes: TW10598_RS07200

30. UDP-sugar hydrolase, EC 3.6.1.45
   H2O + UDP-2,3-bis(3-hydroxytetradecanoyl)glucosamine => 2 H+ + 2,3-Bis(3-hydroxytetradecanoyl)-beta-D-glucosaminyl 1-phosphate + UMP  (cytosol)
   Genes: TW10598_RS04680

Genes: TW10598_RS22490, TW10598_RS15380, TW10598_RS12280, TW10598_RS01570, TW10598_RS07960, TW10598_RS22540, TW10598_RS22515, TW10598_RS02665, TW10598_RS22535, TW10598_RS22520, TW10598_RS22500, TW10598_RS22495, TW10598_RS22545, TW10598_RS18825, TW10598_RS07215, TW10598_RS20200, TW10598_RS08985, TW10598_RS02570, TW10598_RS07200, TW10598_RS02555, TW10598_RS02120, TW10598_RS04680